One subsystem of mbry_drift_model_from_modelseed (xinlia/BuildGEM), a genome-scale metabolic model of Methylocystis bryophila: 12 reactions and 12 genes.
The model file names no subsystems; reactions are grouped by the subsystem or pathway that their identifiers have in BiGG, VMH, KEGG or MetaCyc, so a group may be only a fragment of its pathway.

1. Octanoyl-CoA:oxygen 2-oxidoreductase, EC 1.3.3.6, 1.3.99.-, 1.3.99.13
   FAD + H+ + Octanoyl-CoA <-> FADH2 + (2E)-Octenoyl-CoA  (cytosol)
   Genes: BDV40463.1 or BDV40455.1

2. (S)-3-Hydroxybutanoyl-CoA:NAD+ oxidoreductase, EC 1.1.1.211, 1.1.1.35
   NAD + (S)-3-Hydroxybutyryl-CoA <-> NADH + H+ + Acetoacetyl-CoA  (cytosol)
   Genes: BDV37968.1 or BDV38769.1 or BDV40030.1 or BDV39715.1 or BDV40627.1

3. Acetyl-CoA:acetyl-CoA C-acetyltransferase, EC 2.3.1.9
   2 Acetyl-CoA <-> CoA + Acetoacetyl-CoA  (cytosol)
   Genes: BDV38579.1 or BDV40100.1 or BDV37967.1 or BDV38579.1 or BDV37967.1

4. Lauroyl-CoA:(acceptor) 2,3-oxidoreductase, EC 1.3.3.6, 1.3.99.-, 1.3.99.13
   FAD + H+ + Lauroyl-CoA <-> FADH2 + (2E)-Dodecenoyl-CoA  (cytosol)
   Genes: BDV40463.1 or BDV40455.1

5. Decanoyl-CoA:(acceptor) 2,3-oxidoreductase, EC 1.3.3.6, 1.3.99.-, 1.3.99.13
   FAD + H+ + Decanoyl-CoA <-> FADH2 + (2E)-Decenoyl-CoA  (cytosol)
   Genes: BDV40463.1 or BDV40455.1

6. Glutaryl-CoA:(acceptor) 2,3-oxidoreductase (decarboxylating), EC 1.3.99.7
   FAD + H+ + Glutaryl-CoA -> CO2 + Crotonyl-CoA + FADH2  (cytosol)
   Genes: BDV40463.1 or BDV40455.1

7. Butanoyl-CoA:oxygen 2-oxidoreductase, EC 1.3.3.6, 1.3.8.1, 1.3.99.-
   Crotonyl-CoA + FADH2 -> FAD + H+ + Butyryl-CoA  (cytosol)
   Genes: BDV40463.1 or BDV40455.1

8. (S)-3-Hydroxybutanoyl-CoA hydro-lyase, EC 4.2.1.-, 4.2.1.17, 4.2.1.55
   (S)-3-Hydroxybutyryl-CoA <-> H2O + Crotonyl-CoA  (cytosol)
   Genes: BDV38769.1 or BDV40030.1 or BDV39715.1 or BDV40627.1 or BDV37733.1 or BDV40609.1

9. Tetradecanoyl-CoA:(acceptor) 2,3-oxidoreductase, EC 1.3.3.6, 1.3.99.-, 1.3.99.13
   FAD + H+ + Myristoyl-CoA <-> FADH2 + (2E)-Tetradecenoyl-CoA  (cytosol)
   Genes: BDV40463.1 or BDV40455.1

10. (S)-3-Hydroxybutanoyl-CoA 3-epimerase, EC 5.1.2.3
   (S)-3-Hydroxybutyryl-CoA <-> (R)-3-Hydroxybutanoyl-CoA  (cytosol)
   Genes: BDV37968.1

11. Palmitoyl-CoA:oxygen 2-oxidoreductase, EC 1.3.3.6, 1.3.8.9, 1.3.99.-
   FAD + H+ + Palmitoyl-CoA <-> FADH2 + (2E)-Hexadecenoyl-CoA  (cytosol)
   Genes: BDV40463.1 or BDV40455.1

12. Hexanoyl-CoA:(acceptor) 2,3-oxidoreductase, EC 1.3.3.6, 1.3.8.1, 1.3.99.-
   FAD + H+ + Hexanoyl-CoA <-> FADH2 + (2E)-Hexenoyl-CoA  (cytosol)
   Genes: BDV40463.1 or BDV40455.1

Genes: BDV40463.1, BDV40455.1, BDV37968.1, BDV38769.1, BDV40030.1, BDV39715.1, BDV40627.1, BDV38579.1, BDV40100.1, BDV37967.1, BDV37733.1, BDV40609.1

Subsystem: Fatty Acid Degradation